Peptide metabolism in Streptococcus pneumoniae 2070425
Subsystem of AGORA2 Streptococcus pneumoniae 2070425, a genome-scale metabolic model of Streptococcus pneumoniae 2070425, version 2.01. It holds 18 reactions and 2 genes.

1. Hydrolysis of L-alanyl-L-aspartate, EC 3.4.11.23
   L-alanyl-L-aspartate + H2O ⇌ L-alanine + L-aspartate  (cytosol)
   Genes: AMCSP05_RS08310 or AMCSP05_RS04415
   MetaNetX MNXR63966

2. Hydrolysis of L-alanyl-L-glutamine, EC 3.4.11.23
   L-alanyl-L-glutamine + H2O ⇌ L-alanine + L-glutamine  (cytosol)
   Genes: AMCSP05_RS08310 or AMCSP05_RS04415
   MetaNetX MNXR63967

3. Hydrolysis of L-alanyl-L-glutamate, EC 3.4.11.23
   L-alanyl-L-glutamate + H2O ⇌ L-alanine + L-glutamate  (cytosol)
   Genes: AMCSP05_RS08310 or AMCSP05_RS04415
   MetaNetX MNXR46338

4. Hydrolysis of L-alanylglycine, EC 3.4.11.23
   L-alanylglycine + H2O ⇌ L-alanine + Glycine  (cytosol)
   Genes: AMCSP05_RS08310 or AMCSP05_RS04415
   MetaNetX MNXR63968

5. Hydrolysis of L-alanyl-L-histidine, EC 3.4.11.23
   L-alanyl-L-histidine + H2O ⇌ L-alanine + L-histidine  (cytosol)
   Genes: AMCSP05_RS08310 or AMCSP05_RS04415
   MetaNetX MNXR63969

6. Hydrolysis of L-alanyl-L-leucine, EC 3.4.11.23
   L-alanyl-L-leucine + H2O ⇌ L-alanine + L-leucine  (cytosol)
   Genes: AMCSP05_RS08310 or AMCSP05_RS04415
   MetaNetX MNXR14387

7. Hydrolysis of L-alanyl-L-threonine, EC 3.4.11.23
   L-alanyl-L-threonine + H2O ⇌ L-alanine + L-threonine  (cytosol)
   Genes: AMCSP05_RS08310 or AMCSP05_RS04415
   MetaNetX MNXR80879

8. Hydrolysis of L-methionyl-L-alanine, EC 3.4.11.23
   H2O + L-methionyl-L-alanine ⇌ L-alanine + L-methionine  (cytosol)
   Genes: AMCSP05_RS08310 or AMCSP05_RS04415
   MetaNetX MNXR80876

9. Hydrolysis of Glycyl-L-methionine, EC 3.4.11.23
   Glycyl-L-methionine + H2O ⇌ Glycine + L-methionine  (cytosol)
   Genes: AMCSP05_RS08310 or AMCSP05_RS04415
   MetaNetX MNXR63965

10. Hydrolysis of Glycyl-L-asparagine, EC 3.4.11.23
   Glycyl-L-asparagine + H2O ⇌ L-asparagine + Glycine  (cytosol)
   Genes: AMCSP05_RS08310 or AMCSP05_RS04415
   MetaNetX MNXR63971

11. Hydrolysis of Glycyl-L-aspartate, EC 3.4.11.23
   Glycyl-L-aspartate + H2O ⇌ L-aspartate + Glycine  (cytosol)
   Genes: AMCSP05_RS08310 or AMCSP05_RS04415
   MetaNetX MNXR63975

12. Hydrolysis of Glycyl-L-glutamine, EC 3.4.11.23
   Glycyl-L-glutamine + H2O ⇌ L-glutamine + Glycine  (cytosol)
   Genes: AMCSP05_RS08310 or AMCSP05_RS04415
   MetaNetX MNXR63972

13. Hydrolysis of Glycyl-L-glutamate, EC 3.4.11.23
   Glycyl-L-glutamate + H2O ⇌ L-glutamate + Glycine  (cytosol)
   Genes: AMCSP05_RS08310 or AMCSP05_RS04415
   MetaNetX MNXR63973

14. Hydrolysis of Glycylleucine, EC 3.4.11.2
   Glycylleucine + H2O ⇌ Glycine + L-leucine  (cytosol)
   Genes: AMCSP05_RS08310 or AMCSP05_RS04415
   MetaNetX MNXR100349

15. Hydrolysis of Glycylphenylalanine, EC 3.4.11.2
   Glycylphenylalanine + H2O ⇌ Glycine + L-phenylalanine  (cytosol)
   Genes: AMCSP05_RS08310 or AMCSP05_RS04415
   MetaNetX MNXR100357

16. Hydrolysis of Prolylglycine, EC 3.4.13.18
   Glycylproline + H2O ⇌ Glycine + L-proline  (cytosol)
   Genes: AMCSP05_RS08310 or AMCSP05_RS04415
   MetaNetX MNXR100360

17. Hydrolysis of Glycyl-L-tyrosine, EC 3.4.11.23
   Glycyl-L-tyrosine + H2O ⇌ Glycine + L-tyrosine  (cytosol)
   Genes: AMCSP05_RS08310 or AMCSP05_RS04415
   MetaNetX MNXR29607

18. Gly-Cys aminopeptidase
   Gly-Cys + H2O → L-cysteine + Glycine  (cytosol)
   Genes: AMCSP05_RS08310 or AMCSP05_RS04415
   MetaNetX MNXR29604

Genes: AMCSP05_RS08310, AMCSP05_RS04415